# Vancomycin resistance - Lactobacillus helveticus KLDS1.8701
KEGG pathway lhd01502
Organism: Lactobacillus helveticus KLDS1.8701 (Prokaryotes > Bacteria > Bacilli > Lactobacillus)
Derived from the reference map by orthology, which does not show that the pathway is active here.
Class: Human Diseases > Drug resistance: antimicrobial

[Genes]
  HUO_01700: D-alanine--D-alanine ligase [K01921; EC 6.3.2.4]
  HUO_02315: alanine racemase [K01775; EC 5.1.1.1]
  HUO_02300: UDP-N-acetylmuramoyl-tripeptide--D-alanyl-D-alanine ligase [K01929; EC 6.3.2.10]
  HUO_07765: phospho-N-acetylmuramoyl-pentapeptide-transferase [K01000; EC 2.7.8.13]
  HUO_07755: UDP-diphospho-muramoylpentapeptide beta-N-acetylglucosaminyltransferase [K02563; EC 2.4.1.227]
